Nucleotide Salvage Pathway in an organism or community that the file does not name
Subsystem of BbovisT2Bo (maureencarey/paradigm), a genome-scale metabolic model of an organism or community that the file does not name. It holds 57 reactions and 29 genes.
The model file names no subsystems; reactions are grouped by the subsystem or pathway that their identifiers have in BiGG, VMH, KEGG or MetaCyc, so a group may be only a fragment of its pathway.

reaction | equation | compartment | EC | gene rule | PMID
5'-nucleotidase (AMP) | AMP + H2O → Adenosine + Phosphate | cytosol | 3.1.3.5 | BBOV_III010070-t26_1-p1 | -
Adenosine kinase | Adenosine + ATP → ADP + AMP + H+ | cytosol | 2.7.1.20, 2.7.1.74 | BBOV_IV002930-t26_1-p1 | -
Adenosine deaminase | Adenosine + H2O + H+ → Inosine + Ammonium | cytosol | 3.5.4.4 | BBOV_I001470-t26_1-p1 | -
Ribonucleoside triphosphate reductase  ATP | ATP + Reduced thioredoxin → DATP + H2O + Oxidized thioredoxin | cytosol | 1.17.4.2 | BBOV_II003650-t26_1-p1 or BBOV_III011040-t26_1-p1 | -
Ribonucleoside triphosphate reductase  GTP | GTP + Reduced thioredoxin → DGTP + H2O + Oxidized thioredoxin | cytosol | 1.17.4.2 | BBOV_II003650-t26_1-p1 or BBOV_III011040-t26_1-p1 | -
Nucleoside triphosphate pyrophosphorylase (dgtp) | DGTP + H2O → DGMP + H+ + Diphosphate | cytosol | 3.6.1.9, 3.6.1.-, 3.6.1.19 | BBOV_III001450-t26_1-p1 | -
5'-nucleotidase (dGMP) | DGMP + H2O → Deoxyguanosine + Phosphate | cytosol | 3.1.3.89, 3.1.3.5 | BBOV_III010070-t26_1-p1 | -
Deoxyguanylate kinase (dGMP:ATP) | ATP + DGMP → ADP + DGDP | cytosol | 2.7.4.13, 2.7.4.12, 2.7.4.8 | BBOV_II006160-t26_1-p1 | -
Nucleoside-diphosphate kinase (ATP:dGDP) | ATP + DGDP → ADP + DGTP | cytosol | 2.7.4.6 | BBOV_III005290-t26_1-p1 or BBOV_IV002930-t26_1-p1 | -
Nucleoside triphosphatase  dGTP | DGTP + H2O → DGDP + H+ + Phosphate | cytosol | 3.6.1.15 | BBOV_III001450-t26_1-p1 | -
Deoxyadenylate kinase | ATP + DAMP → ADP + DADP | cytosol | 2.7.4.11, 2.7.4.3, 2.7.4.13 | (BBOV_IV002930-t26_1-p1 and BBOV_IV002930-t26_1-p1) or BBOV_I004650-t26_1-p1 or BBOV_II007510-t26_1-p1 or BBOV_IV002930-t26_1-p1 | -
Nucleoside-diphosphate kinase (ATP:dADP) | ATP + DADP → ADP + DATP | cytosol | 2.7.4.6 | BBOV_III005290-t26_1-p1 or BBOV_IV002930-t26_1-p1 | -
Guanylate cyclase | GTP → 3',5'-Cyclic GMP + Diphosphate | cytosol | 4.6.1.2, 4.6.1.1 | BBOV_I000770-t26_1-p1 | -
3',5'-cyclic-nucleotide phosphodiesterase | 3',5'-Cyclic GMP + H2O → GMP + H+ | cytosol | 3.1.4.35, 3.1.4.17 | BBOV_IV006510-t26_1-p1 | -
Guanylate kinase (GMP:ATP) | ATP + GMP → ADP + GDP | cytosol | 2.7.4.8 | BBOV_II006160-t26_1-p1 | -
Nucleoside-triphosphatase (GTP) | GTP + H2O → GDP + H+ + Phosphate | cytosol | 3.6.1.5, 3.6.5.1, 3.6.5.3, 3.6.5.6, 3.6.5.2, 3.6.5.4, 3.6.1.15, 3.6.5.5 | BBOV_III001450-t26_1-p1 | -
Nucleoside triphosphate pyrophosphorylase (xtp) | H2O + XTP → H+ + Diphosphate + Xanthosine 5'-phosphate | cytosol | 3.6.1.66, 3.6.1.- | BBOV_III001450-t26_1-p1 | -
5'-nucleotidase (XMP) | H2O + Xanthosine 5'-phosphate → Phosphate + Xanthosine | cytosol | 3.1.3.5 | BBOV_III010070-t26_1-p1 | -
Adentylate kinase (GTP) | AMP + GTP → ADP + GDP | cytosol | 2.7.4.10, 2.7.4.4 | BBOV_II006160-t26_1-p1 or BBOV_II007680-t26_1-p1 or BBOV_IV002930-t26_1-p1 | -
Adenylate cyclase | ATP → CAMP + Diphosphate | cytosol | 4.6.1.1 | BBOV_I000770-t26_1-p1 or BBOV_IV007360-t26_1-p1 | -
3',5'-cyclic-nucleotide phosphodiesterase | CAMP + H2O → AMP + H+ | cytosol | 3.1.4.53, 3.1.4.17 | BBOV_IV006510-t26_1-p1 or BBOV_IV010070-t26_1-p1 | -
Ap4A synthetase | 2 ATP + H+ → P1,P4-Bis(5'-adenosyl) tetraphosphate + Diphosphate | cytosol | 2.7.7 | BBOV_II001160-t26_1-p1 or BBOV_IV002630-t26_1-p1 | -
Cytosine deaminase | Cytosine + H2O + H+ → Ammonium + Uracil | cytosol | 3.5.4.1 | BBOV_III000450-t26_1-p1 | -
Nucleoside-diphosphate kinase (ATP:GDP) | ATP + GDP → ADP + GTP | cytosol | 2.7.4.6 | BBOV_III005290-t26_1-p1 or BBOV_IV002930-t26_1-p1 | -
Nucleoside-diphosphate kinase (ATP:UDP) | ATP + UDP → ADP + UTP | cytosol | 2.7.4.6 | BBOV_III005290-t26_1-p1 or BBOV_IV002930-t26_1-p1 | -
Ribonucleoside triphosphate reductase  UTP | Reduced thioredoxin + UTP → DUTP + H2O + Oxidized thioredoxin | cytosol | 1.17.4.2 | BBOV_II003650-t26_1-p1 or BBOV_III011040-t26_1-p1 | -
DUTP diphosphatase | DUTP + H2O → DUMP + H+ + Diphosphate | cytosol | 3.6.1.23, 3.6.1.9, 3.6.1.- | BBOV_III001450-t26_1-p1 or BBOV_IV005770-t26_1-p1 | -
5'-nucleotidase (dUMP) | DUMP + H2O → Deoxyuridine + Phosphate | cytosol | 3.1.3.89, 3.1.3.5 | BBOV_III010070-t26_1-p1 | -
Uridylate kinase (dUMP) | ATP + DUMP → ADP + DUDP | cytosol | 2.7.4.9, 2.7.4.13, 2.7.4.4 | BBOV_III006440-t26_1-p1 | -
Nucleoside-diphosphate kinase (ATP:dUDP) | ATP + DUDP → ADP + DUTP | cytosol | 2.7.4.6 | BBOV_III005290-t26_1-p1 or BBOV_IV002930-t26_1-p1 | -
Thymidylate synthase | DUMP + 5,10-Methylenetetrahydrofolate → 7,8-Dihydrofolate + DTMP | cytosol | 2.1.1.45 | BBOV_II000780-t26_1-p1 | -
5'-nucleotidase (dTMP) | DTMP + H2O → Phosphate + Thymidine | cytosol | 3.1.3.35, 3.1.3.89, 3.1.3.5 | BBOV_III010070-t26_1-p1 | -
DTMP kinase | ATP + DTMP → ADP + DTDP | cytosol | 2.7.4.9, 2.7.4.13, 2.7.4.12 | BBOV_III006440-t26_1-p1 | -
Nucleoside-diphosphate kinase (ATP:dTDP) | ATP + DTDP → ADP + DTTP | cytosol | 2.7.4.6 | BBOV_III005290-t26_1-p1 or BBOV_IV002930-t26_1-p1 | -
Nucleoside triphosphate pyrophosphorylase (utp) | H2O + UTP → H+ + Diphosphate + UMP | cytosol | 3.6.1.8, 3.6.1.9 | BBOV_III001450-t26_1-p1 | -
5'-nucleotidase (UMP) | H2O + UMP → Phosphate + Uridine | cytosol | 3.1.3.5 | BBOV_III010070-t26_1-p1 | -
Nicotinate-nucleotide adenylyltransferase | ATP + H+ + Nicotinate D-ribonucleotide → Deamino-NAD+ + Diphosphate | cytosol | 2.7.7.1, 2.7.7.18 | BBOV_III002480-t26_1-p1 | -
5'-nucleotidase (CMP) | CMP + H2O → Cytidine + Phosphate | cytosol | 3.1.3.91, 3.1.3.5 | BBOV_III010070-t26_1-p1 | -
5'-nucleotidase (dAMP) | DAMP + H2O → Deoxyadenosine + Phosphate | cytosol | 3.1.3.89, 3.1.3.5 | BBOV_III010070-t26_1-p1 | -
Deoxyadenosine deaminase | Deoxyadenosine + H2O + H+ → Deoxyinosine + Ammonium | cytosol | 3.5.4.4 | BBOV_I001470-t26_1-p1 | -
Ribonucleoside-diphosphate reductase (GDP) | GDP + Reduced thioredoxin → DGDP + H2O + Oxidized thioredoxin | cytosol | 1.17.4.1 | (BBOV_I003690-t26_1-p1 and BBOV_I004870-t26_1-p1 and BBOV_IV010610-t26_1-p1) or (BBOV_I003690-t26_1-p1 and BBOV_I004870-t26_1-p1) or (BBOV_I003690-t26_1-p1 and BBOV_IV010610-t26_1-p1) or (BBOV_I004870-t26_1-p1 and BBOV_II003650-t26_1-p1 and BBOV_IV010610-t26_1-p1) or (BBOV_I004870-t26_1-p1 and BBOV_III011040-t26_1-p1 and BBOV_IV010610-t26_1-p1) or (BBOV_I004870-t26_1-p1 and BBOV_IV010610-t26_1-p1) or BBOV_I003690-t26_1-p1 or BBOV_I004870-t26_1-p1 or BBOV_IV009100-t26_1-p1 or BBOV_IV010610-t26_1-p1 | -
Adenylate kinase | AMP + ATP → 2 ADP | cytosol | 2.7.4.3 | BBOV_II007510-t26_1-p1 or BBOV_II007680-t26_1-p1 or BBOV_IV002930-t26_1-p1 or BBOV_IV008100-t26_1-p1 | -
Adentylate kinase (ITP) | AMP + ITP → ADP + IDP | cytosol | - | BBOV_II007680-t26_1-p1 or BBOV_IV002930-t26_1-p1 | -
5'-nucleotidase (dCMP) | DCMP + H2O → Deoxycytidine + Phosphate | cytosol | 3.1.3.89, 3.1.3.5 | BBOV_III010070-t26_1-p1 | -
Nucleoside triphosphate pyrophosphorylase (gtp) | GTP + H2O → GMP + H+ + Diphosphate | cytosol | 3.6.1.8, 3.6.1.9, 3.6.1.- | BBOV_III001450-t26_1-p1 | -
Nucleoside triphosphate pyrophosphorylase (itp) | H2O + ITP → H+ + IMP + Diphosphate | cytosol | 3.6.1.8, 3.6.1.9, 3.6.1.- | BBOV_III001450-t26_1-p1 | -
5'-nucleotidase (IMP) | H2O + IMP → Inosine + Phosphate | cytosol | 3.1.3.99, 3.1.3.5 | BBOV_III010070-t26_1-p1 | -
Ribonucleoside-diphosphate reductase (ADP) | ADP + Reduced thioredoxin → DADP + H2O + Oxidized thioredoxin | cytosol | 1.17.4.1 | (BBOV_I003690-t26_1-p1 and BBOV_I004870-t26_1-p1 and BBOV_IV010610-t26_1-p1) or (BBOV_I003690-t26_1-p1 and BBOV_I004870-t26_1-p1) or (BBOV_I003690-t26_1-p1 and BBOV_IV010610-t26_1-p1) or (BBOV_I004870-t26_1-p1 and BBOV_II003650-t26_1-p1 and BBOV_IV010610-t26_1-p1) or (BBOV_I004870-t26_1-p1 and BBOV_III011040-t26_1-p1 and BBOV_IV010610-t26_1-p1) or (BBOV_I004870-t26_1-p1 and BBOV_IV010610-t26_1-p1) or BBOV_I003690-t26_1-p1 or BBOV_I004870-t26_1-p1 or BBOV_IV009100-t26_1-p1 or BBOV_IV010610-t26_1-p1 | -
Ribonucleoside-diphosphate reductase (UDP) | Reduced thioredoxin + UDP → DUDP + H2O + Oxidized thioredoxin | cytosol | 1.17.4.1 | (BBOV_I003690-t26_1-p1 and BBOV_I004870-t26_1-p1 and BBOV_IV010610-t26_1-p1) or (BBOV_I003690-t26_1-p1 and BBOV_I004870-t26_1-p1) or (BBOV_I003690-t26_1-p1 and BBOV_IV010610-t26_1-p1) or (BBOV_I004870-t26_1-p1 and BBOV_II003650-t26_1-p1 and BBOV_IV010610-t26_1-p1) or (BBOV_I004870-t26_1-p1 and BBOV_III011040-t26_1-p1 and BBOV_IV010610-t26_1-p1) or (BBOV_I004870-t26_1-p1 and BBOV_IV010610-t26_1-p1) or BBOV_I003690-t26_1-p1 or BBOV_I004870-t26_1-p1 or BBOV_IV009100-t26_1-p1 or BBOV_IV010610-t26_1-p1 | -
Pyruvate kinase(2) | H+ + Phosphoenolpyruvate + UDP → Pyruvate + UTP | cytosol | 2.7.1.40 | BBOV_III010130-t26_1-p1 | -
Pyruvate kinase(3) | GDP + H+ + Phosphoenolpyruvate → GTP + Pyruvate | cytosol | 2.7.1.40 | BBOV_III007000-t26_1-p1 or BBOV_III010130-t26_1-p1 | -
Nucleoside-diphosphate kinase (ATP:CDP) | ATP + CDP → ADP + CTP | cytosol | 2.7.4.6 | BBOV_III005290-t26_1-p1 or BBOV_IV002930-t26_1-p1 | -
Ribonucleoside triphosphate reductase  CTP | CTP + Reduced thioredoxin → DCTP + H2O + Oxidized thioredoxin | cytosol | 1.17.4.2 | BBOV_II003650-t26_1-p1 or BBOV_III011040-t26_1-p1 | -
Nucleoside-triphosphatase (CTP) | CTP + H2O → CDP + H+ + Phosphate | cytosol | 3.6.1.5, 3.6.1.15 | BBOV_III001450-t26_1-p1 | -
Ribonucleoside-diphosphate reductase (CDP) | CDP + Reduced thioredoxin → DCDP + H2O + Oxidized thioredoxin | cytosol | 1.17.4.1 | (BBOV_I003690-t26_1-p1 and BBOV_I004870-t26_1-p1 and BBOV_IV010610-t26_1-p1) or (BBOV_I003690-t26_1-p1 and BBOV_I004870-t26_1-p1) or (BBOV_I003690-t26_1-p1 and BBOV_IV010610-t26_1-p1) or (BBOV_I004870-t26_1-p1 and BBOV_II003650-t26_1-p1 and BBOV_IV010610-t26_1-p1) or (BBOV_I004870-t26_1-p1 and BBOV_III011040-t26_1-p1 and BBOV_IV010610-t26_1-p1) or (BBOV_I004870-t26_1-p1 and BBOV_IV010610-t26_1-p1) or BBOV_I003690-t26_1-p1 or BBOV_I004870-t26_1-p1 or BBOV_IV009100-t26_1-p1 or BBOV_IV010610-t26_1-p1 | -
Nucleoside-diphosphate kinase (ATP:dCDP) | ATP + DCDP → ADP + DCTP | cytosol | 2.7.4.6 | BBOV_III005290-t26_1-p1 or BBOV_IV002930-t26_1-p1 | -
Pyruvate kinase(4) | CDP + H+ + Phosphoenolpyruvate → CTP + Pyruvate | cytosol | 2.7.1.40 | BBOV_III010130-t26_1-p1 | -

Genes: BBOV_IV002930-t26_1-p1, BBOV_III001450-t26_1-p1, BBOV_IV005770-t26_1-p1, BBOV_III005290-t26_1-p1, BBOV_III010070-t26_1-p1, BBOV_I003690-t26_1-p1, BBOV_I004870-t26_1-p1, BBOV_IV010610-t26_1-p1, BBOV_II003650-t26_1-p1, BBOV_III011040-t26_1-p1, BBOV_IV009100-t26_1-p1, BBOV_III010130-t26_1-p1, BBOV_I004650-t26_1-p1, BBOV_II007510-t26_1-p1, BBOV_II006160-t26_1-p1, BBOV_I000770-t26_1-p1, BBOV_II007680-t26_1-p1, BBOV_IV007360-t26_1-p1, BBOV_II001160-t26_1-p1, BBOV_IV002630-t26_1-p1, BBOV_III000450-t26_1-p1, BBOV_III006440-t26_1-p1, BBOV_III002480-t26_1-p1, BBOV_IV006510-t26_1-p1, BBOV_IV010070-t26_1-p1, BBOV_I001470-t26_1-p1, BBOV_IV008100-t26_1-p1, BBOV_II000780-t26_1-p1, BBOV_III007000-t26_1-p1